lipid IVA biosynthesis (2,3-diamino-2,3-dideoxy-D-glucopyranose-containing) in Isoalcanivorax pacificus
Subsystem of Alcanivorax-pacificus (paromita98/RECONSTRUCTION-OF-GENOME-SCALE-METABOLIC-MODEL), a genome-scale metabolic model of Isoalcanivorax pacificus. It holds 5 reactions and 5 genes.

- H2O + UDP-3-O-(beta-hydroxymyristoyl)-N-acetylglucosamine <-> Acetate + UDP-3-O-(beta-hydroxymyristoyl)-D-glucosamine in the cytosol. UDP-3-O-[(3R)-3-hydroxymyristoyl]-N-acetylglucosamine amidohydrolase (EC 3.5.1.108), encoded by NZ_CP004387_1_1030826_1031731.
- UDP-3-O-(beta-hydroxymyristoyl)-D-glucosamine + HMA -> H+ + UDP-2,3-bis(3-hydroxytetradecanoyl)glucosamine + ACP in the cytosol. (3R)-3-hydroxymyristoyl-[acyl-carrier protein]:UDP-3-O-[(3R)-3-hydroxymyristoyl]-alpha-D-glucosamine N-acetyltransferase (EC 2.3.1.191), encoded by NZ_CP004387_1_2737496_2736492.
- H2O + UDP-2,3-bis(3-hydroxytetradecanoyl)glucosamine -> 2 H+ + UMP + Lipid X in the cytosol. UDP-2,3-bis[(3R)-3-hydroxymyristoyl]-alpha-D-glucosamine 2,3-bis[(3R)-3-hydroxymyristoyl]-beta-D-glucosaminyl 1-phosphate phosphohydrolase (EC 3.6.1.54), encoded by NZ_CP004387_1_2202507_2203241.
- UDP-2,3-bis(3-hydroxytetradecanoyl)glucosamine + Lipid X <-> UDP + Lipid A disaccharide in the cytosol. UDP-2,3-bis(3-hydroxytetradecanoyl)glucosamine:2,3-bis-(3-hydroxytetradecanoyl)-alpha-D-glucosaminyl-1-phosphate 2,3-bis(3-hydroxytetradecanoyl)-glucosaminyltransferase (EC 2.4.1.182), encoded by NZ_CP004387_1_2734985_2733843.
- ATP + Lipid A disaccharide -> H+ + ADP + Lipid IV(A) in the cytosol. ATP:2,3,2',3'-tetrakis(3-hydroxytetradecanoyl)-D-glucosaminyl-beta-D-1,6-glucosaminyl-alpha-phosphate 4-O'-phosphotransferase (EC 2.7.1.130), encoded by NZ_CP004387_1_2216830_2216066.